One subsystem of AGORA2 Staphylococcus aureus subsp aureus CIG1114, a genome-scale metabolic model of Staphylococcus aureus subsp aureus CIG1114, version 2.01: 4 reactions and 4 genes.

1. Adenine Phosphoribosyltransferase, EC 2.4.2.7, 2.4.2.8
   Adenine + 5-Phospho-alpha-D-ribose 1-diphosphate => AMP + Diphosphate  (cytosol)
   Genes: DH34_RS15160

2. Guanine Phosphoribosyltransferase, EC 2.4.2.22, 2.4.2.7, 2.4.2.8
   Guanine + 5-Phospho-alpha-D-ribose 1-diphosphate => GMP + Diphosphate  (cytosol)
   Genes: DH34_RS18235

3. Hypoxanthine Phosphoribosyltransferase (Hypoxanthine), EC 2.4.2.8
   Hypoxanthine + 5-Phospho-alpha-D-ribose 1-diphosphate => IMP + Diphosphate  (cytosol)
   Genes: DH34_RS18235

4. uracil phosphoribosyltransferase, EC 2.4.2.9
   5-Phospho-alpha-D-ribose 1-diphosphate + uracil => Diphosphate + UMP  (cytosol)
   Genes: DH34_RS12405 and (DH34_RS12405 or DH34_RS17755)

Subsystem: Nucleotide salvage pathway